A KEGG organism pathway
Organism: Listeria monocytogenes EGD (serotype 1/2a) (Prokaryotes > Bacteria > Bacilli > Listeria)
Genes are placed on KEGG's reference pathway by orthology. The organism may not use every step.

## Reactions
3-Oxopropanoate => Acetyl-CoA. 3-Oxopropanoate + CoA + NAD+ <=> Acetyl-CoA + CO2 + NADH + H+ (R00705, EC 1.2.1.18, 1.2.1.27). Catalysed by malonate-semialdehyde dehydrogenase (acetylating) / methylmalonate-semialdehyde dehydrogenase: LMON_0392.
3-Oxopropanoate => Acetyl-CoA. 3-Oxopropanoate + CoA + NADP+ <=> Acetyl-CoA + CO2 + NADPH + H+ (R00706, EC 1.2.1.18). Catalysed by malonate-semialdehyde dehydrogenase (acetylating) / methylmalonate-semialdehyde dehydrogenase: LMON_0392.
beta-Alanine => Pantothenate. ATP + (R)-Pantoate + beta-Alanine <=> AMP + Diphosphate + Pantothenate (R02473, EC 6.3.2.1). Catalysed by pantoate--beta-alanine ligase: panC (LMON_1969).
L-Aspartate => beta-Alanine. L-Aspartate <=> beta-Alanine + CO2 (R00489, EC 4.1.1.11, 4.1.1.15). Catalysed by aspartate 1-decarboxylase: panD (LMON_1968); glutamate decarboxylase: LMON_2445, LMON_0454, LMON_2376.

## Compounds on the reference map, across all species
Acetyl-CoA; L-Aspartate; Malonyl-CoA; beta-Alanine; Propanoyl-CoA; Uracil; L-Histidine; 3-Oxopropanoate; Spermidine; 4-Aminobutanoate; Malonate; Carnosine; 5,6-Dihydrouracil; 4-Aminobutyraldehyde; Spermine; Propynoate; Pantothenate; Propenoyl-CoA; 1,3-Diaminopropane; 3-Hydroxypropanoate; N-Acetyl-beta-alanine; beta-Alanyl-N(pi)-methyl-L-histidine; beta-Alanyl-CoA; 3-Ureidopropionate; D-4'-Phosphopantothenate; Quinolinate; beta-Alanyl-L-arginine; beta-Alanyl-L-lysine; 3-Aminopropanal; 3-Hydroxypropionyl-CoA; beta-Nitropropanoate; 3-Aminopropiononitrile

This pathway is beta-Alanine metabolism - Listeria monocytogenes EGD (serotype 1/2a).
KEGG pathway lmod00410
Class: Metabolism > Metabolism of other amino acids

## Related pathways
Fatty acid biosynthesis; Pyrimidine metabolism; Alanine, aspartate and glutamate metabolism; Arginine and proline metabolism; Cyanoamino acid metabolism; Propanoate metabolism; Pantothenate and CoA biosynthesis
